Omega-6 fatty acid metabolism in Homo sapiens
Subsystem of ecModel_batch (SysBioChalmers/EnzymeConstrained_humanModels), a genome-scale metabolic model of Homo sapiens. It holds 90 reactions and 29 genes.

reaction | equation | compartment | EC | gene rule | PMID
(arm) | H+ + linoleoyl-CoA + NADPH + O2 -> pmet_HMR_2368 | cytosol | - | FADS2 or FADS1 or FADS3 | -
(No1) | 0.0073409 prot_O95864 [extracellular] + pmet_HMR_2368 [cytosol] -> gamma-linolenoyl-CoA [cytosol] + 2 H2O [cytosol] + NADP+ [cytosol] | several | - | FADS2 | -
(arm) | gamma-linolenoyl-CoA + H+ + malonyl-CoA -> pmet_HMR_2371 | cytosol | - | ELOVL5 or ELOVL1 or ELOVL6 | -
(No1) | 0.00010288 prot_Q9NYP7 [extracellular] + pmet_HMR_2371 [cytosol] -> 3-oxo-dihomo-gamma-linolenoyl-CoA [cytosol] + CO2 [cytosol] + CoA [cytosol] | several | - | ELOVL5 | -
HMR 2374 | 3-oxo-dihomo-gamma-linolenoyl-CoA + H+ + NADPH -> 3(S)-hydroxy-dihomo-gamma-linolenoyl-CoA + NADP+ | cytosol | - | - | -
HMR 2376 | 3(S)-hydroxy-dihomo-gamma-linolenoyl-CoA -> H2O + trans-2-cis,cis,cis-8,11,14-eicosatetraenoyl-CoA | cytosol | - | - | -
(No1) | H+ [cytosol] + NADPH [cytosol] + trans-2-cis,cis,cis-8,11,14-eicosatetraenoyl-CoA [cytosol] + 0.0016244 prot_Q9NZ01 [extracellular] -> dihomo-gamma-linolenoyl-CoA [cytosol] + NADP+ [cytosol] | several | - | TECR | -
(arm) | dihomo-gamma-linolenoyl-CoA + H+ + NADPH + O2 -> pmet_HMR_2380 | cytosol | - | FADS2 or FADS1 or FADS3 | -
(No1) | 0.0073409 prot_O95864 [extracellular] + pmet_HMR_2380 [cytosol] -> arachidonyl-CoA [cytosol] + 2 H2O [cytosol] + NADP+ [cytosol] | several | - | FADS2 | -
(arm) | arachidonyl-CoA + H+ + malonyl-CoA -> pmet_HMR_2383 | cytosol | - | ELOVL5 or ELOVL1 or ELOVL6 | -
(No1) | 0.00010288 prot_Q9NYP7 [extracellular] + pmet_HMR_2383 [cytosol] -> 3-oxo-docosa-7,10,13,16-all-cis-tetraenoyl-CoA [cytosol] + CO2 [cytosol] + CoA [cytosol] | several | - | ELOVL5 | -
(No1) | 3-oxo-docosa-7,10,13,16-all-cis-tetraenoyl-CoA [cytosol] + H+ [cytosol] + NADPH [cytosol] + 4.7893e-05 prot_Q53GQ0 [extracellular] -> 3(S)-hydroxy-docosa-7,10,13,16-all-cis-tetraenoyl-CoA [cytosol] + NADP+ [cytosol] | several | - | HSD17B12 | -
(arm) | 3(S)-hydroxy-docosa-7,10,13,16-all-cis-tetraenoyl-CoA -> pmet_HMR_2389 | cytosol | - | HACD3 or HIGD2A or HACD2 | -
(No1) | 6.6138e-11 prot_Q9P035 [extracellular] + pmet_HMR_2389 [cytosol] -> (2E,7Z,10Z,13Z,16Z)-docosapentaenoyl-CoA [cytosol] + H2O [cytosol] | several | - | HACD3 | -
(No2) | 6.6138e-11 prot_Q9BW72 [extracellular] + pmet_HMR_2389 [cytosol] -> (2E,7Z,10Z,13Z,16Z)-docosapentaenoyl-CoA [cytosol] + H2O [cytosol] | several | - | HIGD2A | -
(No3) | 6.6138e-11 prot_Q6Y1H2 [extracellular] + pmet_HMR_2389 [cytosol] -> (2E,7Z,10Z,13Z,16Z)-docosapentaenoyl-CoA [cytosol] + H2O [cytosol] | several | - | HACD2 | -
(No2) | 0.00010288 prot_Q9BW60 [extracellular] + pmet_HMR_2383 [cytosol] -> 3-oxo-docosa-7,10,13,16-all-cis-tetraenoyl-CoA [cytosol] + CO2 [cytosol] + CoA [cytosol] | several | - | ELOVL1 | -
(No3) | 0.00010288 prot_Q9H5J4 [extracellular] + pmet_HMR_2383 [cytosol] -> 3-oxo-docosa-7,10,13,16-all-cis-tetraenoyl-CoA [cytosol] + CO2 [cytosol] + CoA [cytosol] | several | - | ELOVL6 | -
(No2) | 0.00079365 prot_O60427 [extracellular] + pmet_HMR_2380 [cytosol] -> arachidonyl-CoA [cytosol] + 2 H2O [cytosol] + NADP+ [cytosol] | several | - | FADS1 | -
(No3) | 0.00079365 prot_Q9Y5Q0 [extracellular] + pmet_HMR_2380 [cytosol] -> arachidonyl-CoA [cytosol] + 2 H2O [cytosol] + NADP+ [cytosol] | several | - | FADS3 | -
(arm) | dihomo-gamma-linolenoyl-CoA + H+ + malonyl-CoA -> pmet_HMR_2415 | cytosol | - | ELOVL5 or ELOVL1 or ELOVL6 | -
(No1) | 0.00010288 prot_Q9NYP7 [extracellular] + pmet_HMR_2415 [cytosol] -> 3-oxo-docosa-cis,cis,cis-10,13,16-trienoyl-CoA [cytosol] + CO2 [cytosol] + CoA [cytosol] | several | - | ELOVL5 | -
(No1) | 3-oxo-docosa-cis,cis,cis-10,13,16-trienoyl-CoA [cytosol] + H+ [cytosol] + NADPH [cytosol] + 4.7893e-05 prot_Q53GQ0 [extracellular] -> 3(S)-hydroxy-10,13,16-all-cis-docosatrienoyl-CoA [cytosol] + NADP+ [cytosol] | several | - | HSD17B12 | -
(arm) | 3(S)-hydroxy-10,13,16-all-cis-docosatrienoyl-CoA -> pmet_HMR_2419 | cytosol | - | HACD3 or HIGD2A or HACD2 | -
(No1) | 6.6138e-11 prot_Q9P035 [extracellular] + pmet_HMR_2419 [cytosol] -> H2O [cytosol] + trans,cis,cis,cis-2,10,13,16-docosatetraenoyl-CoA [cytosol] | several | - | HACD3 | -
(No1) | H+ [cytosol] + NADPH [cytosol] + trans,cis,cis,cis-2,10,13,16-docosatetraenoyl-CoA [cytosol] + 0.0016244 prot_Q9NZ01 [extracellular] -> 10,13,16-docosatrienoyl-CoA [cytosol] + NADP+ [cytosol] | several | - | TECR | -
(No2) | 6.6138e-11 prot_Q9BW72 [extracellular] + pmet_HMR_2419 [cytosol] -> H2O [cytosol] + trans,cis,cis,cis-2,10,13,16-docosatetraenoyl-CoA [cytosol] | several | - | HIGD2A | -
(No3) | 6.6138e-11 prot_Q6Y1H2 [extracellular] + pmet_HMR_2419 [cytosol] -> H2O [cytosol] + trans,cis,cis,cis-2,10,13,16-docosatetraenoyl-CoA [cytosol] | several | - | HACD2 | -
(No2) | 0.00010288 prot_Q9BW60 [extracellular] + pmet_HMR_2415 [cytosol] -> 3-oxo-docosa-cis,cis,cis-10,13,16-trienoyl-CoA [cytosol] + CO2 [cytosol] + CoA [cytosol] | several | - | ELOVL1 | -
(No3) | 0.00010288 prot_Q9H5J4 [extracellular] + pmet_HMR_2415 [cytosol] -> 3-oxo-docosa-cis,cis,cis-10,13,16-trienoyl-CoA [cytosol] + CO2 [cytosol] + CoA [cytosol] | several | - | ELOVL6 | -
(No2) | 0.00010288 prot_Q9BW60 [extracellular] + pmet_HMR_2371 [cytosol] -> 3-oxo-dihomo-gamma-linolenoyl-CoA [cytosol] + CO2 [cytosol] + CoA [cytosol] | several | - | ELOVL1 | -
(No3) | 0.00010288 prot_Q9H5J4 [extracellular] + pmet_HMR_2371 [cytosol] -> 3-oxo-dihomo-gamma-linolenoyl-CoA [cytosol] + CO2 [cytosol] + CoA [cytosol] | several | - | ELOVL6 | -
(No2) | 0.00079365 prot_O60427 [extracellular] + pmet_HMR_2368 [cytosol] -> gamma-linolenoyl-CoA [cytosol] + 2 H2O [cytosol] + NADP+ [cytosol] | several | - | FADS1 | -
(No3) | 0.00079365 prot_Q9Y5Q0 [extracellular] + pmet_HMR_2368 [cytosol] -> gamma-linolenoyl-CoA [cytosol] + 2 H2O [cytosol] + NADP+ [cytosol] | several | - | FADS3 | -
(arm) | (7Z,10Z,13Z,16Z)-docosatetraenoyl-CoA + H+ + malonyl-CoA -> pmet_HMR_2395 | cytosol | - | ELOVL5 or ELOVL1 or ELOVL6 | -
(No1) | 0.00010288 prot_Q9NYP7 [extracellular] + pmet_HMR_2395 [cytosol] -> 3-oxo-tetracosa-9,12,15,18-all-cis-tetraenoyl-CoA [cytosol] + CO2 [cytosol] + CoA [cytosol] | several | - | ELOVL5 | -
(No1) | 3-oxo-tetracosa-9,12,15,18-all-cis-tetraenoyl-CoA [cytosol] + H+ [cytosol] + NADPH [cytosol] + 4.7893e-05 prot_Q53GQ0 [extracellular] -> 3(S)-hydroxy-tetracosa-12,15,18,21-all-cis-tetraenoyl-CoA [cytosol] + NADP+ [cytosol] | several | - | HSD17B12 | -
(arm) | 3(S)-hydroxy-tetracosa-12,15,18,21-all-cis-tetraenoyl-CoA -> pmet_HMR_2399 | cytosol | - | HACD3 or HIGD2A or HACD2 | -
(No1) | 6.6138e-11 prot_Q9P035 [extracellular] + pmet_HMR_2399 [cytosol] -> 2-trans-9,12,15,18-all-cis-tetracosapentaenoyl-CoA [cytosol] + H2O [cytosol] | several | - | HACD3 | -
(No1) | 2-trans-9,12,15,18-all-cis-tetracosapentaenoyl-CoA [cytosol] + H+ [cytosol] + NADPH [cytosol] + 0.0016244 prot_Q9NZ01 [extracellular] -> (9Z,12Z,15Z,18Z)-tetracosatetraenoyl-CoA [cytosol] + NADP+ [cytosol] | several | - | TECR | -
(No2) | 6.6138e-11 prot_Q9BW72 [extracellular] + pmet_HMR_2399 [cytosol] -> 2-trans-9,12,15,18-all-cis-tetracosapentaenoyl-CoA [cytosol] + H2O [cytosol] | several | - | HIGD2A | -
(No3) | 6.6138e-11 prot_Q6Y1H2 [extracellular] + pmet_HMR_2399 [cytosol] -> 2-trans-9,12,15,18-all-cis-tetracosapentaenoyl-CoA [cytosol] + H2O [cytosol] | several | - | HACD2 | -
(No2) | 0.00010288 prot_Q9BW60 [extracellular] + pmet_HMR_2395 [cytosol] -> 3-oxo-tetracosa-9,12,15,18-all-cis-tetraenoyl-CoA [cytosol] + CO2 [cytosol] + CoA [cytosol] | several | - | ELOVL1 | -
(No3) | 0.00010288 prot_Q9H5J4 [extracellular] + pmet_HMR_2395 [cytosol] -> 3-oxo-tetracosa-9,12,15,18-all-cis-tetraenoyl-CoA [cytosol] + CO2 [cytosol] + CoA [cytosol] | several | - | ELOVL6 | -
(arm) | (6Z,9Z,12Z,15Z,18Z)-tetracosapentaenoyl-CoA + O2 -> pmet_HMR_2408 | peroxisome | - | ACOX3 or ACOX1 | -
(No1) | 12.8601 prot_O15254 [extracellular] + pmet_HMR_2408 [peroxisome] -> H2O2 [peroxisome] + trans-2-all-cis-6,9,12,15,18-tetracosahexaenoyl-CoA [peroxisome] | several | - | ACOX3 | -
(No2) | 12.8601 prot_Q15067 [extracellular] + pmet_HMR_2408 [peroxisome] -> H2O2 [peroxisome] + trans-2-all-cis-6,9,12,15,18-tetracosahexaenoyl-CoA [peroxisome] | several | - | ACOX1 | -
(No1) | 3-oxo-all-cis-6,9,12,15,18-tetracosapentaenoyl-CoA [peroxisome] + CoA [peroxisome] + 1.8769e-05 prot_P09110 [extracellular] + 1.8769e-05 prot_Q9ULV0 [extracellular] -> (4Z,7Z,10Z,13Z,16Z)-docosapentaenoyl-CoA [peroxisome] + acetyl-CoA [peroxisome] | several | - | ACAA1 and MYO5B | -
(arm) | H+ + linoleoyl-CoA + malonyl-CoA -> pmet_HMR_2423 | cytosol | - | ELOVL5 or ELOVL1 or ELOVL6 | -
(No1) | 0.00010288 prot_Q9NYP7 [extracellular] + pmet_HMR_2423 [cytosol] -> 3-oxoeicosa-cis,cis-11,14-dienoyl-CoA [cytosol] + CO2 [cytosol] + CoA [cytosol] | several | - | ELOVL5 | -
(No1) | 3-oxoeicosa-cis,cis-11,14-dienoyl-CoA [cytosol] + H+ [cytosol] + NADPH [cytosol] + 4.7893e-05 prot_Q53GQ0 [extracellular] -> (3S)-hydroxy-eicosa-cis,cis-11,14-dienoyl-CoA [cytosol] + NADP+ [cytosol] | several | - | HSD17B12 | -
(arm) | (3S)-hydroxy-eicosa-cis,cis-11,14-dienoyl-CoA -> pmet_HMR_2428 | cytosol | - | HACD3 or HIGD2A or HACD2 | -
(No1) | 6.6138e-11 prot_Q9P035 [extracellular] + pmet_HMR_2428 [cytosol] -> H2O [cytosol] + trans,cis,cis-2,11,14-eicosatrienoyl-CoA [cytosol] | several | - | HACD3 | -
(No1) | H+ [cytosol] + NADPH [cytosol] + trans,cis,cis-2,11,14-eicosatrienoyl-CoA [cytosol] + 0.0016244 prot_Q9NZ01 [extracellular] -> (11Z,14Z)-eicosadienoyl-CoA [cytosol] + NADP+ [cytosol] | several | - | TECR | -
(arm) | (11Z,14Z)-eicosadienoyl-CoA + H+ + malonyl-CoA -> pmet_HMR_2433 | cytosol | - | ELOVL5 or ELOVL1 or ELOVL6 | -
(No1) | 0.00010288 prot_Q9NYP7 [extracellular] + pmet_HMR_2433 [cytosol] -> 3-oxodocasa-cis,cis-13,16-dienoyl-CoA [cytosol] + CO2 [cytosol] + CoA [cytosol] | several | - | ELOVL5 | -
(No1) | 3-oxodocasa-cis,cis-13,16-dienoyl-CoA [cytosol] + H+ [cytosol] + NADPH [cytosol] + 4.7893e-05 prot_Q53GQ0 [extracellular] -> (3S)-hydroxy-docasa-cis,cis-13,16-dienoyl-CoA [cytosol] + NADP+ [cytosol] | several | - | HSD17B12 | -
(arm) | (3S)-hydroxy-docasa-cis,cis-13,16-dienoyl-CoA -> pmet_HMR_2435 | cytosol | - | HACD3 or HIGD2A or HACD2 | -
(No1) | 6.6138e-11 prot_Q9P035 [extracellular] + pmet_HMR_2435 [cytosol] -> H2O [cytosol] + trans,cis,cis-2,13,16-docasatrienoyl-CoA [cytosol] | several | - | HACD3 | -
(No1) | H+ [cytosol] + NADPH [cytosol] + trans,cis,cis-2,13,16-docasatrienoyl-CoA [cytosol] + 0.0016244 prot_Q9NZ01 [extracellular] -> (13Z,16Z)-docosadienoyl-CoA [cytosol] + NADP+ [cytosol] | several | - | TECR | -
(No2) | 6.6138e-11 prot_Q9BW72 [extracellular] + pmet_HMR_2435 [cytosol] -> H2O [cytosol] + trans,cis,cis-2,13,16-docasatrienoyl-CoA [cytosol] | several | - | HIGD2A | -
(No3) | 6.6138e-11 prot_Q6Y1H2 [extracellular] + pmet_HMR_2435 [cytosol] -> H2O [cytosol] + trans,cis,cis-2,13,16-docasatrienoyl-CoA [cytosol] | several | - | HACD2 | -
(No2) | 0.00010288 prot_Q9BW60 [extracellular] + pmet_HMR_2433 [cytosol] -> 3-oxodocasa-cis,cis-13,16-dienoyl-CoA [cytosol] + CO2 [cytosol] + CoA [cytosol] | several | - | ELOVL1 | -
(No3) | 0.00010288 prot_Q9H5J4 [extracellular] + pmet_HMR_2433 [cytosol] -> 3-oxodocasa-cis,cis-13,16-dienoyl-CoA [cytosol] + CO2 [cytosol] + CoA [cytosol] | several | - | ELOVL6 | -
(No2) | 6.6138e-11 prot_Q9BW72 [extracellular] + pmet_HMR_2428 [cytosol] -> H2O [cytosol] + trans,cis,cis-2,11,14-eicosatrienoyl-CoA [cytosol] | several | - | HIGD2A | -
(No3) | 6.6138e-11 prot_Q6Y1H2 [extracellular] + pmet_HMR_2428 [cytosol] -> H2O [cytosol] + trans,cis,cis-2,11,14-eicosatrienoyl-CoA [cytosol] | several | - | HACD2 | -
(No2) | 0.00010288 prot_Q9BW60 [extracellular] + pmet_HMR_2423 [cytosol] -> 3-oxoeicosa-cis,cis-11,14-dienoyl-CoA [cytosol] + CO2 [cytosol] + CoA [cytosol] | several | - | ELOVL1 | -
(No3) | 0.00010288 prot_Q9H5J4 [extracellular] + pmet_HMR_2423 [cytosol] -> 3-oxoeicosa-cis,cis-11,14-dienoyl-CoA [cytosol] + CO2 [cytosol] + CoA [cytosol] | several | - | ELOVL6 | -
(arm) | FAD + gamma-linolenoyl-CoA -> pmet_HMR_3452 | mitochondria | - | ACADVL or ACADM or ACAD9 | -
(No1) | 6.825e-06 prot_P49748 [extracellular] + pmet_HMR_3452 [mitochondria] -> (2E,6Z,9Z,12Z)-octadecatetraenoyl-CoA [mitochondria] + FADH2 [mitochondria] | several | - | ACADVL | -
(No1) | (2E,6Z,9Z,12Z)-octadecatetraenoyl-CoA [mitochondria] + H2O [mitochondria] + 4.9017e-08 prot_P30084 [extracellular] + 4.9017e-08 prot_P40939 [extracellular] + 4.9017e-08 prot_Q08426 [extracellular] -> 3(S)-hydroxy-(6Z,9Z,12Z)-octadecatrienoyl-CoA [mitochondria] | several | - | HADHA and EHHADH and ECHS1 | -
(No1) | 3(S)-hydroxy-(6Z,9Z,12Z)-octadecatrienoyl-CoA [mitochondria] + NAD+ [mitochondria] + 1.5288e-07 prot_P40939 [extracellular] + 1.5288e-07 prot_Q16836 [extracellular] + 1.5288e-07 prot_Q99714 [extracellular] -> 3-oxo-(6Z,9Z,12Z)-octadecatrienoyl-CoA [mitochondria] + H+ [mitochondria] + NADH [mitochondria] | several | - | HSD17B10 and HADHA and HADH | -
(reversible) (No1) | 3-oxo-(6Z,9Z,12Z)-octadecatrienoyl-CoA [mitochondria] + H+ [mitochondria] + NADH [mitochondria] + 5.4466e-07 prot_P40939 [extracellular] + 5.4466e-07 prot_Q16836 [extracellular] + 5.4466e-07 prot_Q99714 [extracellular] -> 3(S)-hydroxy-(6Z,9Z,12Z)-octadecatrienoyl-CoA [mitochondria] + NAD+ [mitochondria] | several | - | HSD17B10 and HADHA and HADH | -
(reversible) (No1) | 3-oxo-(6Z,9Z,12Z)-octadecatrienoyl-CoA [mitochondria] + CoA [mitochondria] + 1.8769e-05 prot_P40939 [extracellular] + 1.8769e-05 prot_P42765 [extracellular] + 1.8769e-05 prot_P55084 [extracellular] -> (4Z,7Z,10Z)-hexadecatrienoyl-CoA [mitochondria] + acetyl-CoA [mitochondria] | several | - | HADHA and HADHB and ACAA2 | -
(No1) | (4Z,7Z,10Z)-hexadecatrienoyl-CoA [mitochondria] + acetyl-CoA [mitochondria] + 0.00019841 prot_P40939 [extracellular] + 0.00019841 prot_P42765 [extracellular] + 0.00019841 prot_P55084 [extracellular] -> 3-oxo-(6Z,9Z,12Z)-octadecatrienoyl-CoA [mitochondria] + CoA [mitochondria] | several | - | HADHA and HADHB and ACAA2 | -
(arm) | (4Z,7Z,10Z)-hexadecatrienoyl-CoA + O2 -> pmet_HMR_3456 | mitochondria | - | ACADVL or ACADM or ACAD9 | -
(No1) | 6.825e-06 prot_P49748 [extracellular] + pmet_HMR_3456 [mitochondria] -> (2E,4Z,7Z,10Z)-hexadecatetraenoyl-CoA [mitochondria] + H2O2 [mitochondria] | several | - | ACADVL | -
(arm) | (2E,4Z,7Z,10Z)-hexadecatetraenoyl-CoA + H+ + NADPH -> pmet_HMR_3457 | mitochondria | - | DECR1 or DECR2 | -
(No1) | pmet_HMR_3457 [mitochondria] + 2.924e-05 prot_Q16698 [extracellular] -> (3Z,7Z,10Z)-hexadecatrienoyl-CoA [mitochondria] + NADP+ [mitochondria] | several | - | DECR1 | -
(arm) | (3Z,7Z,10Z)-hexadecatrienoyl-CoA -> pmet_HMR_3458 | mitochondria | - | ECI1 or ECI2 | -
(No1) | pmet_HMR_3458 [mitochondria] + 1.0175e-05 prot_P42126 [extracellular] -> trans,cis,cis-2,7,10-hexadecatrienoyl-CoA [mitochondria] | several | - | ECI1 | -
(No2) | pmet_HMR_3458 [mitochondria] + 1.0175e-05 prot_O75521 [extracellular] -> trans,cis,cis-2,7,10-hexadecatrienoyl-CoA [mitochondria] | several | - | ECI2 | -
(reversible) (arm) | (3Z,7Z,10Z)-hexadecatrienoyl-CoA + NADP+ -> pmet_HMR_3457_REV | mitochondria | - | DECR1 or DECR2 | -
(reversible) (No1) | 6.4094e-05 prot_Q16698 [extracellular] + pmet_HMR_3457_REV [mitochondria] -> (2E,4Z,7Z,10Z)-hexadecatetraenoyl-CoA [mitochondria] + H+ [mitochondria] + NADPH [mitochondria] | several | - | DECR1 | -
(reversible) (No2) | 6.4094e-05 prot_Q9NUI1 [extracellular] + pmet_HMR_3457_REV [mitochondria] -> (2E,4Z,7Z,10Z)-hexadecatetraenoyl-CoA [mitochondria] + H+ [mitochondria] + NADPH [mitochondria] | several | - | DECR2 | -
(No2) | pmet_HMR_3457 [mitochondria] + 2.924e-05 prot_Q9NUI1 [extracellular] -> (3Z,7Z,10Z)-hexadecatrienoyl-CoA [mitochondria] + NADP+ [mitochondria] | several | - | DECR2 | -
(No2) | 1.4468e-05 prot_P11310 [extracellular] + pmet_HMR_3456 [mitochondria] -> (2E,4Z,7Z,10Z)-hexadecatetraenoyl-CoA [mitochondria] + H2O2 [mitochondria] | several | - | ACADM | -
(No3) | 2.8637e-08 prot_Q9H845 [extracellular] + pmet_HMR_3456 [mitochondria] -> (2E,4Z,7Z,10Z)-hexadecatetraenoyl-CoA [mitochondria] + H2O2 [mitochondria] | several | - | ACAD9 | -
(No2) | 1.4468e-05 prot_P11310 [extracellular] + pmet_HMR_3452 [mitochondria] -> (2E,6Z,9Z,12Z)-octadecatetraenoyl-CoA [mitochondria] + FADH2 [mitochondria] | several | - | ACADM | -
(No3) | 2.8637e-08 prot_Q9H845 [extracellular] + pmet_HMR_3452 [mitochondria] -> (2E,6Z,9Z,12Z)-octadecatetraenoyl-CoA [mitochondria] + FADH2 [mitochondria] | several | - | ACAD9 | -

Genes: FADS2, FADS1, FADS3, ELOVL5, ELOVL1, ELOVL6, TECR, HSD17B12, HACD3, HIGD2A, HACD2, ACOX3, ACOX1, ACAA1, MYO5B, ACADVL, ACADM, ACAD9, HADHA, EHHADH, ECHS1, HSD17B10, HADH, HADHB, ACAA2, DECR1, DECR2, ECI1, ECI2